Klebsiella_oxytoca_Metacyc (JunGeng/Microbiota-D3): purine nucleobases degradation II (anaerobic)
Organism: Klebsiella oxytoca
9 reactions and 16 genes.

1. guanine deaminase (GUANINE-DEAMINASE-RXN), EC 3.5.4.3
   guanine + H+ + H2O → ammonium + xanthine  (system)
   Genes: WP_032750174.1

2. xanthine:NAD+ oxidoreductase;xanthine dehydrogenase (RXN0-901), EC 1.17.1.4
   NAD+ + H2O + xanthine ⇌ NADH + H+ + urate  (system)
   Genes: WP_047723604.1

3. 2-iminopropanoate deaminase (RXN-15127), EC 3.5.99.10
   2-iminopropanoate + H2O → ammonium + pyruvate  (system)
   Genes: WP_004097745.1 or WP_009652347.1

4. acetate kinase (ACETATEKIN-RXN), EC 2.7.2.1
   acetate + ATP ⇌ acetyl phosphate + ADP  (system)
   Genes: WP_004123156.1 or WP_004852102.1 or WP_009654912.1 or WP_014230335.1 or WP_014839416.1

5. phosphate acetyltransferase;phosphotransacetylase (PHOSACETYLTRANS-RXN), EC 2.3.1.8
   acetyl-CoA + phosphate ⇌ acetyl phosphate + CoA  (system)
   Genes: WP_014226641.1 or WP_014230257.1 or WP_032750862.1 or WP_047724633.1

6. serine hydroxymethyltransferase;5,10-methylenetetrahydrofolate:glycine hydroxymethyltransferase (GLYOHMETRANS-RXN), EC 2.1.2.1
   L-serine + H4PteGlun ⇌ glycine + (-)CH2H4folate + H2O  (system)
   Genes: WP_009654385.1

7. NADP-dependent methylene tetrahydrofolate dehydrogenase;NADP+-dependent methylenetetrahydrofolate dehydrogenase;NADP-dependent methylenetetrahydrofolate dehydrogenase;5,10-methylenetetrahydrofolate:NADP+ oxidoreductase (METHYLENETHFDEHYDROG-NADP-RXN), EC 1.5.1.5
   (-)CH2H4folate + NADP+ ⇌ 5-10-METHENYL-THF-GLU-N + NADPH  (system)
   Genes: folD

8. methenyl tetrahydrofolate cyclohydrolase;methenyltetrahydrofolate cyclohydrolase;5,10-methenyltetrahydrofolate 5-hydrolase (decyclizing);5,10-methenyl-tetrahydropteroyl-[gamma-Glu] 5-hydrolase (decyclizing) (METHENYLTHFCYCLOHYDRO-RXN), EC 3.5.4.9
   5-10-METHENYL-THF-GLU-N + H2O ⇌ FORMYL-THF-GLU-N + H+  (system)
   Genes: folD

9. 10-formyltetrahydrofolate hydrolase;formyltetrahydrofolate deformylase (FORMYLTHFDEFORMYL-RXN), EC 3.5.1.10
   FORMYL-THF-GLU-N + H2O → formate + H+ + H4PteGlun  (system)
   Genes: WP_004121732.1

Genes: WP_047723604.1, WP_032750174.1, WP_009654385.1, WP_004097745.1, WP_009652347.1, WP_004121732.1, WP_004123156.1, WP_004852102.1, WP_009654912.1, WP_014230335.1, WP_014839416.1, WP_014226641.1, WP_014230257.1, WP_032750862.1, WP_047724633.1, folD